A KEGG organism pathway
Organism: Chryseobacterium sp. POL2 (Prokaryotes > Bacteria > Bacteroidota > Chryseobacterium)
Derived from the reference map by orthology, which does not show that the pathway is active here.
Only part of this genome's gene assignments is listed here.

## Reaction sequence 1
1) Glycine + Lipoylprotein <=> [Protein]-S8-aminomethyldihydrolipoyllysine + CO2 (R03425, EC 1.4.4.2). Catalysed by glycine cleavage system P protein (glycine dehydrogenase): gcvP (G6R40_01340).
2) [Protein]-S8-aminomethyldihydrolipoyllysine + Tetrahydrofolate <=> Dihydrolipoylprotein + 5,10-Methylenetetrahydrofolate + Ammonia (R04125, EC 2.1.2.10). Catalysed by glycine cleavage system T protein (aminomethyltransferase): gcvT (G6R40_01560).
3) Dihydrolipoylprotein => Lipoylprotein. Dihydrolipoylprotein + NAD+ <=> Lipoylprotein + NADH + H+ (R03815, EC 1.8.1.4). Catalysed by dihydrolipoyl dehydrogenase: lpdA (G6R40_00940), lpdA (G6R40_01615).
4) From the substrate of step 2: Glycine + Tetrahydrofolate => Ammonia + 5,10-Methylenetetrahydrofolate. Glycine + Tetrahydrofolate + NAD+ <=> 5,10-Methylenetetrahydrofolate + Ammonia + CO2 + NADH + H+ (R01221, EC 1.4.1.27). Catalysed by glycine cleavage system P protein (glycine dehydrogenase): gcvP; dihydrolipoyl dehydrogenase: lpdA; glycine cleavage system T protein (aminomethyltransferase): gcvT; glycine cleavage system H protein: gcvH (G6R40_13495).

## Further reactions
- 3-Phosphonooxypyruvate <=> O-Phospho-L-serine. O-Phospho-L-serine + 2-Oxoglutarate <=> 3-Phosphonooxypyruvate + L-Glutamate (R04173, EC 2.6.1.52). Catalysed by phosphoserine aminotransferase: serC (G6R40_14465).

This pathway is Glycine, serine and threonine metabolism - Chryseobacterium sp. POL2.
KEGG pathway chrp00260
Class: Metabolism > Amino acid metabolism

## Modules complete in this genome
- Glycine cleavage system (M00621)
